Pathway: Biosynthesis of amino acids - Pseudanabaenococcus habilitatus
KEGG pathway synp01230
Organism: Pseudanabaenococcus habilitatus (Prokaryotes > Bacteria > Cyanobacteriota > Pseudanabaenococcus)
Projected from a reference pathway through KEGG orthologs, so not all of it need apply to this organism.
Class: Pathway map

[Valine/isoleucine biosynthesis, pyruvate => valine / 2-oxobutanoate => isoleucine (module M00019, complete in this genome)]
(1) Pyruvate => (S)-2-Acetolactate. (S)-2-Acetolactate + CO2 <=> 2 Pyruvate (R00226, EC 2.2.1.6). Catalysed by acetolactate synthase I/II/III large subunit: Syn7502_00077, Syn7502_02667; acetolactate synthase I/III small subunit: Syn7502_00523.
(2) (S)-2-Acetolactate <=> 3-Hydroxy-3-methyl-2-oxobutanoic acid (R05071, EC 1.1.1.86). Catalysed by ketol-acid reductoisomerase: Syn7502_03579.
(3) 3-Hydroxy-3-methyl-2-oxobutanoic acid => (R)-2,3-Dihydroxy-3-methylbutanoate. (R)-2,3-Dihydroxy-3-methylbutanoate + NADP+ <=> 3-Hydroxy-3-methyl-2-oxobutanoic acid + NADPH + H+ (R04440, EC 1.1.1.86). Catalysed by ketol-acid reductoisomerase: Syn7502_03579.
- Alternative to steps 2-3: (S)-2-Acetolactate => (R)-2,3-Dihydroxy-3-methylbutanoate. (R)-2,3-Dihydroxy-3-methylbutanoate + NADP+ <=> (S)-2-Acetolactate + NADPH + H+ (R04439, EC 1.1.1.86). Catalysed by ketol-acid reductoisomerase: Syn7502_03579.
(4) (R)-2,3-Dihydroxy-3-methylbutanoate => 3-Methyl-2-oxobutanoic acid. (R)-2,3-Dihydroxy-3-methylbutanoate <=> 3-Methyl-2-oxobutanoic acid + H2O (R04441, EC 4.2.1.9). Catalysed by dihydroxy-acid dehydratase: Syn7502_00207.
(5) 3-Methyl-2-oxobutanoic acid <=> L-Valine. L-Valine + 2-Oxoglutarate <=> 3-Methyl-2-oxobutanoic acid + L-Glutamate (R01214, EC 2.6.1.42). Catalysed by branched-chain amino acid aminotransferase: Syn7502_02591.
(6) New starting compound: 2-Oxobutanoate => (S)-2-Aceto-2-hydroxybutanoate. Pyruvate + 2-Oxobutanoate <=> (S)-2-Aceto-2-hydroxybutanoate + CO2 (R08648, EC 2.2.1.6). Catalysed by acetolactate synthase I/II/III large subunit: Syn7502_00077, Syn7502_02667; acetolactate synthase I/III small subunit: Syn7502_00523.
(7) (S)-2-Aceto-2-hydroxybutanoate <=> (R)-3-Hydroxy-3-methyl-2-oxopentanoate (R05069, EC 1.1.1.86). Catalysed by ketol-acid reductoisomerase: Syn7502_03579.
(8) (R)-3-Hydroxy-3-methyl-2-oxopentanoate => (R)-2,3-Dihydroxy-3-methylpentanoate. (R)-2,3-Dihydroxy-3-methylpentanoate + NADP+ <=> (R)-3-Hydroxy-3-methyl-2-oxopentanoate + NADPH + H+ (R05068, EC 1.1.1.86). Catalysed by ketol-acid reductoisomerase: Syn7502_03579.
(9) (R)-2,3-Dihydroxy-3-methylpentanoate => (S)-3-Methyl-2-oxopentanoic acid. (R)-2,3-Dihydroxy-3-methylpentanoate <=> (S)-3-Methyl-2-oxopentanoic acid + H2O (R05070, EC 4.2.1.9). Catalysed by dihydroxy-acid dehydratase: Syn7502_00207.
(10) (S)-3-Methyl-2-oxopentanoic acid <=> L-Isoleucine. L-Isoleucine + 2-Oxoglutarate <=> (S)-3-Methyl-2-oxopentanoic acid + L-Glutamate (R02199, EC 2.6.1.42). Catalysed by branched-chain amino acid aminotransferase: Syn7502_02591.

[Lysine biosynthesis, DAP aminotransferase pathway, aspartate => lysine (module M00527, complete in this genome)]
(1) L-Aspartate => 4-Phospho-L-aspartate. ATP + L-Aspartate <=> ADP + 4-Phospho-L-aspartate (R00480, EC 2.7.2.4). Catalysed by aspartate kinase: Syn7502_00347.
(2) 4-Phospho-L-aspartate => L-Aspartate 4-semialdehyde. L-Aspartate 4-semialdehyde + Orthophosphate + NADP+ <=> 4-Phospho-L-aspartate + NADPH + H+ (R02291, EC 1.2.1.11). Catalysed by aspartate-semialdehyde dehydrogenase: Syn7502_01705.
(3) L-Aspartate 4-semialdehyde => (2S,4S)-4-Hydroxy-2,3,4,5-tetrahydrodipicolinate. L-Aspartate 4-semialdehyde + Pyruvate <=> (2S,4S)-4-Hydroxy-2,3,4,5-tetrahydrodipicolinate + H2O (R10147, EC 4.3.3.7). Catalysed by 4-hydroxy-tetrahydrodipicolinate synthase: Syn7502_01704.
(4) (2S,4S)-4-Hydroxy-2,3,4,5-tetrahydrodipicolinate => 2,3,4,5-Tetrahydrodipicolinate. 2,3,4,5-Tetrahydrodipicolinate + NAD+ + H2O <=> (2S,4S)-4-Hydroxy-2,3,4,5-tetrahydrodipicolinate + NADH + H+ (R04198, EC 1.17.1.8). Catalysed by 4-hydroxy-tetrahydrodipicolinate reductase: Syn7502_02478. Alternatively: 2,3,4,5-Tetrahydrodipicolinate + NADP+ + H2O <=> (2S,4S)-4-Hydroxy-2,3,4,5-tetrahydrodipicolinate + NADPH + H+ (R04199, EC 1.17.1.8). Catalysed by 4-hydroxy-tetrahydrodipicolinate reductase: Syn7502_02478.
(5) 2,3,4,5-Tetrahydrodipicolinate => LL-2,6-Diaminoheptanedioate. LL-2,6-Diaminoheptanedioate + 2-Oxoglutarate <=> 2,3,4,5-Tetrahydrodipicolinate + L-Glutamate + H2O (R07613, EC 2.6.1.83). Catalysed by LL-diaminopimelate aminotransferase: Syn7502_00417, Syn7502_03457.
(6) LL-2,6-Diaminoheptanedioate <=> meso-2,6-Diaminoheptanedioate (R02735, EC 5.1.1.7). Catalysed by diaminopimelate epimerase: Syn7502_00231.
(7) meso-2,6-Diaminoheptanedioate => L-Lysine. meso-2,6-Diaminoheptanedioate <=> L-Lysine + CO2 (R00451, EC 4.1.1.20). Catalysed by diaminopimelate decarboxylase: Syn7502_01918.

[Glycolysis, core module involving three-carbon compounds (module M00002, complete in this genome)]
(1) Glycerone phosphate <=> D-Glyceraldehyde 3-phosphate. D-Glyceraldehyde 3-phosphate <=> Glycerone phosphate (R01015, EC 5.3.1.1). Catalysed by triosephosphate isomerase (TIM): Syn7502_03035.
(2) D-Glyceraldehyde 3-phosphate <=> 3-Phospho-D-glyceroyl phosphate. D-Glyceraldehyde 3-phosphate + Orthophosphate + NAD+ <=> 3-Phospho-D-glyceroyl phosphate + NADH + H+ (R01061, EC 1.2.1.59). Catalysed by glyceraldehyde-3-phosphate dehydrogenase (NAD(P)+) (phosphorylating): Syn7502_02294. Alternatively: D-Glyceraldehyde 3-phosphate + Orthophosphate + NADP+ <=> 3-Phospho-D-glyceroyl phosphate + NADPH + H+ (R01063, EC 1.2.1.59). Catalysed by glyceraldehyde-3-phosphate dehydrogenase (NAD(P)+) (phosphorylating): Syn7502_02294.
(3) 3-Phospho-D-glyceroyl phosphate <=> 3-Phospho-D-glycerate. ATP + 3-Phospho-D-glycerate <=> ADP + 3-Phospho-D-glyceroyl phosphate (R01512, EC 2.7.2.3). Catalysed by phosphoglycerate kinase: Syn7502_00312.
(4) 3-Phospho-D-glycerate <=> 2-Phospho-D-glycerate. 2-Phospho-D-glycerate <=> 3-Phospho-D-glycerate (R01518, EC 5.4.2.12). Catalysed by 2,3-bisphosphoglycerate-independent phosphoglycerate mutase: Syn7502_00279.
(5) 2-Phospho-D-glycerate <=> Phosphoenolpyruvate. 2-Phospho-D-glycerate <=> Phosphoenolpyruvate + H2O (R00658, EC 4.2.1.11). Catalysed by enolase 1/2/3: Syn7502_01186.
(6) Phosphoenolpyruvate => Pyruvate. ATP + Pyruvate <=> ADP + Phosphoenolpyruvate (R00200, EC 2.7.1.40). Catalysed by pyruvate kinase: Syn7502_01957.

[Tryptophan biosynthesis, chorismate => tryptophan (module M00023, complete in this genome)]
(1) Chorismate => Anthranilate. Chorismate + Ammonia <=> Anthranilate + Pyruvate + H2O (R00985, EC 4.1.3.27). Catalysed by anthranilate synthase component I: Syn7502_00488; anthranilate synthase component II: Syn7502_02153. Alternatively: Chorismate + L-Glutamine <=> Anthranilate + Pyruvate + L-Glutamate (R00986, EC 4.1.3.27). Catalysed by anthranilate synthase component I: Syn7502_00488; anthranilate synthase component II: Syn7502_02153.
(2) Anthranilate => N-(5-Phospho-D-ribosyl)anthranilate. N-(5-Phospho-D-ribosyl)anthranilate + Diphosphate <=> Anthranilate + 5-Phospho-alpha-D-ribose 1-diphosphate (R01073, EC 2.4.2.18). Catalysed by anthranilate phosphoribosyltransferase: Syn7502_02640.
(3) N-(5-Phospho-D-ribosyl)anthranilate <=> 1-(2-Carboxyphenylamino)-1-deoxy-D-ribulose 5-phosphate (R03509, EC 5.3.1.24). Catalysed by phosphoribosylanthranilate isomerase: Syn7502_02788.
(4) 1-(2-Carboxyphenylamino)-1-deoxy-D-ribulose 5-phosphate => Indoleglycerol phosphate. 1-(2-Carboxyphenylamino)-1-deoxy-D-ribulose 5-phosphate <=> Indoleglycerol phosphate + CO2 + H2O (R03508, EC 4.1.1.48). Catalysed by indole-3-glycerol phosphate synthase: Syn7502_02364.
(5) Indoleglycerol phosphate => L-Tryptophan. L-Serine + Indoleglycerol phosphate <=> L-Tryptophan + D-Glyceraldehyde 3-phosphate + H2O (R02722, EC 4.2.1.20). Catalysed by tryptophan synthase alpha chain: Syn7502_01710; tryptophan synthase beta chain: Syn7502_01319.

[Threonine biosynthesis, aspartate => homoserine => threonine (module M00018, complete in this genome)]
(1) L-Aspartate => 4-Phospho-L-aspartate. Reaction R00480 (Syn7502_00347), as in step 1 of module M00527.
(2) 4-Phospho-L-aspartate => L-Aspartate 4-semialdehyde. Reaction R02291 (Syn7502_01705), as in step 2 of module M00527.
(3) L-Aspartate 4-semialdehyde => L-Homoserine. L-Homoserine + NAD+ <=> L-Aspartate 4-semialdehyde + NADH + H+ (R01773, EC 1.1.1.3). Catalysed by homoserine dehydrogenase: Syn7502_03571. Alternatively: L-Homoserine + NADP+ <=> L-Aspartate 4-semialdehyde + NADPH + H+ (R01775, EC 1.1.1.3). Catalysed by homoserine dehydrogenase: Syn7502_03571.
(4) L-Homoserine => O-Phospho-L-homoserine. ATP + L-Homoserine <=> ADP + O-Phospho-L-homoserine (R01771, EC 2.7.1.39). Catalysed by homoserine kinase: Syn7502_01951.
(5) O-Phospho-L-homoserine => L-Threonine. O-Phospho-L-homoserine + H2O <=> L-Threonine + Orthophosphate (R01466, EC 4.2.3.1). Catalysed by threonine synthase: Syn7502_02581, Syn7502_03422.

[Ornithine biosynthesis, glutamate => ornithine (module M00028, complete in this genome)]
(1) L-Glutamate => N-Acetyl-L-glutamate. Acetyl-CoA + L-Glutamate <=> CoA + N-Acetyl-L-glutamate (R00259, EC 2.3.1.1). Catalysed by glutamate N-acetyltransferase / amino-acid N-acetyltransferase: Syn7502_02152.
(2) N-Acetyl-L-glutamate => N-Acetyl-L-glutamate 5-phosphate. ATP + N-Acetyl-L-glutamate <=> ADP + N-Acetyl-L-glutamate 5-phosphate (R02649, EC 2.7.2.8). Catalysed by acetylglutamate kinase: Syn7502_00530.
(3) N-Acetyl-L-glutamate 5-phosphate => N-Acetyl-L-glutamate 5-semialdehyde. N-Acetyl-L-glutamate 5-semialdehyde + Orthophosphate + NADP+ <=> N-Acetyl-L-glutamate 5-phosphate + NADPH + H+ (R03443, EC 1.2.1.38). Catalysed by N-acetyl-gamma-glutamyl-phosphate reductase: Syn7502_00672.
(4) N-Acetyl-L-glutamate 5-semialdehyde => N-Acetylornithine. N-Acetylornithine + 2-Oxoglutarate <=> N-Acetyl-L-glutamate 5-semialdehyde + L-Glutamate (R02283, EC 2.6.1.11). Catalysed by acetylornithine/N-succinyldiaminopimelate aminotransferase: Syn7502_02763.
(5) N-Acetylornithine => L-Ornithine. N-Acetylornithine + L-Glutamate <=> L-Ornithine + N-Acetyl-L-glutamate (R02282, EC 2.3.1.35). Catalysed by glutamate N-acetyltransferase / amino-acid N-acetyltransferase: Syn7502_02152.

[Pentose phosphate pathway, non-oxidative phase, fructose-6P => ribose-5P (module M00007, complete in this genome)]
(1) D-Fructose 6-phosphate + D-Glyceraldehyde 3-phosphate <=> D-Erythrose 4-phosphate + D-Xylulose 5-phosphate (R01067, EC 2.2.1.1). Catalysed by transketolase: Syn7502_01195.
(2) D-Erythrose 4-phosphate + D-Fructose 6-phosphate <=> Sedoheptulose 7-phosphate + D-Glyceraldehyde 3-phosphate. Sedoheptulose 7-phosphate + D-Glyceraldehyde 3-phosphate <=> D-Erythrose 4-phosphate + D-Fructose 6-phosphate (R08575, EC 2.2.1.2). Catalysed by transaldolase: Syn7502_00940.
(3) Sedoheptulose 7-phosphate + D-Glyceraldehyde 3-phosphate <=> D-Ribose 5-phosphate + D-Xylulose 5-phosphate (R01641, EC 2.2.1.1). Catalysed by transketolase: Syn7502_01195.
(4) D-Xylulose 5-phosphate <=> D-Ribulose 5-phosphate. D-Ribulose 5-phosphate <=> D-Xylulose 5-phosphate (R01529, EC 5.1.3.1). Catalysed by ribulose-phosphate 3-epimerase: Syn7502_00657.
(5) D-Ribulose 5-phosphate <=> D-Ribose 5-phosphate. D-Ribose 5-phosphate <=> D-Ribulose 5-phosphate (R01056, EC 5.3.1.6). Catalysed by ribose 5-phosphate isomerase A: Syn7502_00615.

[Citrate cycle, first carbon oxidation, oxaloacetate => 2-oxoglutarate (module M00010, complete in this genome)]
(1) Oxaloacetate + Acetyl-CoA => Citrate. Citrate + CoA <=> Acetyl-CoA + H2O + Oxaloacetate (R00351, EC 2.3.3.5). Catalysed by 2-methylcitrate synthase: Syn7502_03040.
(2) Citrate => Isocitrate. Citrate <=> cis-Aconitate + H2O (R01325, EC 4.2.1.3). Catalysed by aconitate hydratase 2 / 2-methylisocitrate dehydratase: Syn7502_02014. Then: Isocitrate <=> cis-Aconitate + H2O (R01900, EC 4.2.1.3). Catalysed by aconitate hydratase 2 / 2-methylisocitrate dehydratase: Syn7502_02014. Alternatively: Citrate <=> Isocitrate (R01324, EC 4.2.1.3). Catalysed by aconitate hydratase 2 / 2-methylisocitrate dehydratase: Syn7502_02014.
(3) Isocitrate => 2-Oxoglutarate. Isocitrate + NAD+ <=> 2-Oxoglutarate + CO2 + NADH + H+ (R00709, EC 1.1.1.41). Catalysed by isocitrate dehydrogenase (NAD+): Syn7502_00041.

[Proline biosynthesis, glutamate => proline (module M00015, complete in this genome)]
(1) L-Glutamate => L-Glutamyl 5-phosphate. ATP + L-Glutamate <=> ADP + L-Glutamyl 5-phosphate (R00239, EC 2.7.2.11). Catalysed by glutamate 5-kinase: Syn7502_02934.
(2) L-Glutamyl 5-phosphate => L-Glutamate 5-semialdehyde. L-Glutamate 5-semialdehyde + Orthophosphate + NADP+ <=> L-Glutamyl 5-phosphate + NADPH + H+ (R03313, EC 1.2.1.41). Catalysed by glutamate-5-semialdehyde dehydrogenase: Syn7502_00309, Syn7502_02655.
(3) L-Glutamate 5-semialdehyde => (S)-1-Pyrroline-5-carboxylate. L-Glutamate 5-semialdehyde <=> (S)-1-Pyrroline-5-carboxylate + H2O (R03314). Non-enzymatic.
(4) (S)-1-Pyrroline-5-carboxylate => L-Proline. L-Proline + NADP+ <=> (S)-1-Pyrroline-5-carboxylate + NADPH + H+ (R01251, EC 1.5.1.2). Catalysed by pyrroline-5-carboxylate reductase: Syn7502_00227.

[Arginine biosynthesis, ornithine => arginine (module M00844, complete in this genome)]
(1) Carbamoyl phosphate + L-Ornithine => L-Citrulline. Carbamoyl phosphate + L-Ornithine <=> Orthophosphate + L-Citrulline (R01398, EC 2.1.3.3). Catalysed by ornithine carbamoyltransferase: Syn7502_01014.
(2) L-Citrulline + L-Aspartate => N-(L-Arginino)succinate. ATP + L-Citrulline + L-Aspartate <=> AMP + Diphosphate + N-(L-Arginino)succinate (R01954, EC 6.3.4.5). Catalysed by argininosuccinate synthase: Syn7502_00553.
(3) N-(L-Arginino)succinate => L-Arginine + Fumarate. N-(L-Arginino)succinate <=> Fumarate + L-Arginine (R01086, EC 4.3.2.1). Catalysed by argininosuccinate lyase: Syn7502_02234.

[Cysteine biosynthesis, serine => cysteine (module M00021, complete in this genome)]
(1) L-Serine => O-Acetyl-L-serine. L-Serine + Acetyl-CoA <=> O-Acetyl-L-serine + CoA (R00586, EC 2.3.1.30). Catalysed by serine O-acetyltransferase: Syn7502_00900, Syn7502_01258.
(2) O-Acetyl-L-serine + Hydrogen sulfide => L-Cysteine. O-Acetyl-L-serine + Hydrogen sulfide <=> L-Cysteine + Acetate (R00897, EC 2.5.1.47). Catalysed by cysteine synthase: Syn7502_01871, Syn7502_01902.

[Methionine biosynthesis, aspartate => homoserine => methionine (module M00017, partly present)]
(1) L-Aspartate => 4-Phospho-L-aspartate. Reaction R00480 (Syn7502_00347), as in step 1 of module M00527.
(2) 4-Phospho-L-aspartate => L-Aspartate 4-semialdehyde. Reaction R02291 (Syn7502_01705), as in step 2 of module M00527.
(3) L-Aspartate 4-semialdehyde => L-Homoserine. Reaction R01773 (Syn7502_03571), as in step 3 of module M00018. Alternatively: Reaction R01775 (Syn7502_03571), as in step 3 of module M00018.
(4) L-Homoserine => O-Succinyl-L-homoserine. Succinyl-CoA + L-Homoserine <=> CoA + O-Succinyl-L-homoserine (R01777, EC 2.3.1.46). Catalysed by homoserine O-acetyltransferase/O-succinyltransferase: Syn7502_01177.
(5) O-Succinyl-L-homoserine => L-Cystathionine. Reaction R03260. No gene is listed for this step.
(6) From the product of step 3: L-Homoserine => O-Phospho-L-homoserine. Reaction R01771 (Syn7502_01951), as in step 4 of module M00018.
(7) O-Phospho-L-homoserine => L-Cystathionine. Reaction R13363. No gene is listed for this step.
(8) L-Cystathionine => L-Homocysteine. Reaction R01286. No gene is listed for this step.
(9) L-Homocysteine => L-Methionine. 5-Methyltetrahydrofolate + L-Homocysteine <=> Tetrahydrofolate + L-Methionine (R00946, EC 2.1.1.13). Catalysed by 5-methyltetrahydrofolate--homocysteine methyltransferase: Syn7502_01998.

[Shikimate pathway, phosphoenolpyruvate + erythrose-4P => chorismate (module M00022, partly present)]
(1) Phosphoenolpyruvate + D-Erythrose 4-phosphate => 2-Dehydro-3-deoxy-D-arabino-heptonate 7-phosphate. Phosphoenolpyruvate + D-Erythrose 4-phosphate + H2O <=> 2-Dehydro-3-deoxy-D-arabino-heptonate 7-phosphate + Orthophosphate (R01826, EC 2.5.1.54). Catalysed by 3-deoxy-7-phosphoheptulonate synthase: Syn7502_01139.
(2) 2-Dehydro-3-deoxy-D-arabino-heptonate 7-phosphate => 3-Dehydroquinate. 2-Dehydro-3-deoxy-D-arabino-heptonate 7-phosphate <=> 3-Dehydroquinate + Orthophosphate (R03083, EC 4.2.3.4). Catalysed by 3-dehydroquinate synthase: Syn7502_00426.
(3) 3-Dehydroquinate => 3-Dehydroshikimate. 3-Dehydroquinate <=> 3-Dehydroshikimate + H2O (R03084, EC 4.2.1.10). Catalysed by 3-dehydroquinate dehydratase II: Syn7502_02466.
(4) 3-Dehydroshikimate => Shikimate. Reaction R02413. No gene is listed for this step.
(5) Shikimate => Shikimate 3-phosphate. ATP + Shikimate <=> ADP + Shikimate 3-phosphate (R02412, EC 2.7.1.71). Catalysed by shikimate kinase: Syn7502_00037.
(6) Shikimate 3-phosphate => 5-O-(1-Carboxyvinyl)-3-phosphoshikimate. Phosphoenolpyruvate + Shikimate 3-phosphate <=> Orthophosphate + 5-O-(1-Carboxyvinyl)-3-phosphoshikimate (R03460, EC 2.5.1.19). Catalysed by 3-phosphoshikimate 1-carboxyvinyltransferase: Syn7502_00386.
(7) 5-O-(1-Carboxyvinyl)-3-phosphoshikimate => Chorismate. 5-O-(1-Carboxyvinyl)-3-phosphoshikimate <=> Chorismate + Orthophosphate (R01714, EC 4.2.3.5). Catalysed by chorismate synthase: Syn7502_00999.

[Histidine biosynthesis, PRPP => histidine (module M00026, partly present)]
(1) 5-Phospho-alpha-D-ribose 1-diphosphate => 1-(5-Phospho-D-ribosyl)-ATP. 1-(5-Phospho-D-ribosyl)-ATP + Diphosphate <=> ATP + 5-Phospho-alpha-D-ribose 1-diphosphate (R01071, EC 2.4.2.17). Catalysed by ATP phosphoribosyltransferase: Syn7502_00762; ATP phosphoribosyltransferase regulatory subunit: Syn7502_03455.
(2) 1-(5-Phospho-D-ribosyl)-ATP => Phosphoribosyl-AMP. Reaction R04035. No gene is listed for this step.
(3) Phosphoribosyl-AMP => 5-(5-Phospho-D-ribosylaminoformimino)-1-(5-phosphoribosyl)-imidazole-4-carboxamide. Phosphoribosyl-AMP + H2O <=> 5-(5-Phospho-D-ribosylaminoformimino)-1-(5-phosphoribosyl)-imidazole-4-carboxamide (R04037, EC 3.5.4.19). Catalysed by phosphoribosyl-AMP cyclohydrolase: Syn7502_00325.
(4) 5-(5-Phospho-D-ribosylaminoformimino)-1-(5-phosphoribosyl)-imidazole-4-carboxamide <=> N-(5'-Phospho-D-1'-ribulosylformimino)-5-amino-1-(5''-phospho-D-ribosyl)-4-imidazolecarboxamide (R04640, EC 5.3.1.16). Catalysed by phosphoribosylformimino-5-aminoimidazole carboxamide ribotide isomerase: Syn7502_00922.
(5) N-(5'-Phospho-D-1'-ribulosylformimino)-5-amino-1-(5''-phospho-D-ribosyl)-4-imidazolecarboxamide => D-erythro-1-(Imidazol-4-yl)glycerol 3-phosphate. N-(5'-Phospho-D-1'-ribulosylformimino)-5-amino-1-(5''-phospho-D-ribosyl)-4-imidazolecarboxamide + L-Glutamine <=> D-erythro-1-(Imidazol-4-yl)glycerol 3-phosphate + 1-(5'-Phosphoribosyl)-5-amino-4-imidazolecarboxamide + L-Glutamate (R04558, EC 4.3.2.10). Catalysed by imidazole glycerol-phosphate synthase subunit HisF: Syn7502_02405; imidazole glycerol-phosphate synthase subunit HisH: Syn7502_00949.
(6) D-erythro-1-(Imidazol-4-yl)glycerol 3-phosphate => 3-(Imidazol-4-yl)-2-oxopropyl phosphate. D-erythro-1-(Imidazol-4-yl)glycerol 3-phosphate <=> 3-(Imidazol-4-yl)-2-oxopropyl phosphate + H2O (R03457, EC 4.2.1.19). Catalysed by imidazoleglycerol-phosphate dehydratase: Syn7502_01010.
(7) 3-(Imidazol-4-yl)-2-oxopropyl phosphate => L-Histidinol phosphate. L-Histidinol phosphate + 2-Oxoglutarate <=> 3-(Imidazol-4-yl)-2-oxopropyl phosphate + L-Glutamate (R03243, EC 2.6.1.9). Catalysed by histidinol-phosphate aminotransferase: Syn7502_01551.
(8) L-Histidinol phosphate => L-Histidinol. Reaction R03013. No gene is listed for this step.
(9) L-Histidinol => L-Histidinal. L-Histidinol + NAD+ <=> L-Histidinal + NADH + H+ (R03012, EC 1.1.1.23). Catalysed by histidinol dehydrogenase: Syn7502_01534.
(10) L-Histidinal => L-Histidine. L-Histidinal + H2O + NAD+ <=> L-Histidine + NADH + H+ (R01163, EC 1.1.1.23). Catalysed by histidinol dehydrogenase: Syn7502_01534.

[Phenylalanine biosynthesis, chorismate => phenylpyruvate => phenylalanine (module M00024, partly present)]
(1) Chorismate <=> Prephenate (R01715, EC 5.4.99.5). Catalysed by chorismate mutase: Syn7502_01342.
(2) Prephenate => Phenylpyruvate. Prephenate <=> Phenylpyruvate + H2O + CO2 (R01373, EC 4.2.1.51). Catalysed by prephenate dehydratase: Syn7502_01884.
(3) Phenylpyruvate => L-Phenylalanine. L-Phenylalanine + 2-Oxoglutarate <=> Phenylpyruvate + L-Glutamate (R00694, EC 2.6.1.1, 2.6.1.9). Catalysed by aspartate aminotransferase: Syn7502_01352; histidinol-phosphate aminotransferase: Syn7502_01551.

[Isoleucine biosynthesis, pyruvate => 2-oxobutanoate (module M00535, partly present)]
(1) Pyruvate => (R)-2-Methylmalate. Reaction R07399. No gene is listed for this step.
(2) (R)-2-Methylmalate => 2-Methylmaleate. (R)-2-Methylmalate <=> 2-Methylmaleate + H2O (R03896, EC 4.2.1.35). Catalysed by 3-isopropylmalate/(R)-2-methylmalate dehydratase large subunit: Syn7502_03060; 3-isopropylmalate/(R)-2-methylmalate dehydratase small subunit: Syn7502_02199.
(3) 2-Methylmaleate => D-erythro-3-Methylmalate. 2-Methylmaleate + H2O <=> D-erythro-3-Methylmalate (R03898, EC 4.2.1.35). Catalysed by 3-isopropylmalate/(R)-2-methylmalate dehydratase large subunit: Syn7502_03060; 3-isopropylmalate/(R)-2-methylmalate dehydratase small subunit: Syn7502_02199.
(4) D-erythro-3-Methylmalate => 2-Oxobutanoate. 2-Oxobutanoate + CO2 + NADH + H+ <=> D-erythro-3-Methylmalate + NAD+ (R00994, EC 1.1.1.85). Catalysed by 3-isopropylmalate dehydrogenase: Syn7502_02631.

[Formaldehyde assimilation, ribulose monophosphate pathway (module M00345, partly present)]
(1) D-Ribulose 5-phosphate + Formaldehyde <=> D-arabino-Hex-3-ulose 6-phosphate. Reaction R05338. No gene is listed for this step.
(2) D-arabino-Hex-3-ulose 6-phosphate <=> D-Fructose 6-phosphate. Reaction R05339. No gene is listed for this step.
(3) D-Fructose 6-phosphate <=> D-Fructose 1,6-bisphosphate. ATP + D-Fructose 6-phosphate <=> ADP + D-Fructose 1,6-bisphosphate (R00756, EC 2.7.1.11). Catalysed by ATP-dependent phosphofructokinase / diphosphate-dependent phosphofructokinase: Syn7502_02690.
(4) D-Fructose 1,6-bisphosphate <=> D-Glyceraldehyde 3-phosphate. D-Fructose 1,6-bisphosphate <=> Glycerone phosphate + D-Glyceraldehyde 3-phosphate (R01068, EC 4.1.2.13). Catalysed by fructose-bisphosphate aldolase, class II: Syn7502_00729.

[Further reactions]
- N-Succinyl-2-L-amino-6-oxoheptanedioate => N-Succinyl-LL-2,6-diaminoheptanedioate. N-Succinyl-LL-2,6-diaminoheptanedioate + 2-Oxoglutarate <=> N-Succinyl-2-L-amino-6-oxoheptanedioate + L-Glutamate (R04475, EC 2.6.1.17). Catalysed by acetylornithine/N-succinyldiaminopimelate aminotransferase: Syn7502_02763.
- L-Threonine => 2-Oxobutanoate. L-Threonine <=> 2-Oxobutanoate + Ammonia (R00996, EC 4.3.1.19). Catalysed by threonine dehydratase: Syn7502_00953.
- L-Methionine => S-Adenosyl-L-methionine. Orthophosphate + Diphosphate + S-Adenosyl-L-methionine <=> ATP + L-Methionine + H2O (R00177, EC 2.5.1.6). Catalysed by S-adenosylmethionine synthetase: Syn7502_01355.
- 3-Phospho-D-glycerate <=> 3-Phosphonooxypyruvate. 3-Phospho-D-glycerate + NAD+ <=> 3-Phosphonooxypyruvate + NADH + H+ (R01513, EC 1.1.1.95). Catalysed by D-3-phosphoglycerate dehydrogenase / 2-oxoglutarate reductase: Syn7502_03285.
- 3-(4-Hydroxyphenyl)pyruvate => L-Tyrosine. L-Tyrosine + 2-Oxoglutarate <=> 3-(4-Hydroxyphenyl)pyruvate + L-Glutamate (R00734, EC 2.6.1.1, 2.6.1.9). Catalysed by aspartate aminotransferase: Syn7502_01352; histidinol-phosphate aminotransferase: Syn7502_01551.
- L-Arogenate => L-Phenylalanine. L-Arogenate <=> L-Phenylalanine + H2O + CO2 (R00691, EC 4.2.1.51). Catalysed by prephenate dehydratase: Syn7502_01884.
- D-Ribose 5-phosphate => 5-Phospho-alpha-D-ribose 1-diphosphate. ATP + D-Ribose 5-phosphate <=> AMP + 5-Phospho-alpha-D-ribose 1-diphosphate (R01049, EC 2.7.6.1). Catalysed by ribose-phosphate pyrophosphokinase: Syn7502_00700.
- 3-Methyl-2-oxobutanoic acid => alpha-Isopropylmalate. alpha-Isopropylmalate + CoA <=> Acetyl-CoA + 3-Methyl-2-oxobutanoic acid + H2O (R01213, EC 2.3.3.13). Catalysed by 2-isopropylmalate synthase: Syn7502_00067, Syn7502_02534.
- alpha-Isopropylmalate => (2R,3S)-3-Isopropylmalate. (2R,3S)-3-Isopropylmalate <=> alpha-Isopropylmalate (R10170, EC 4.2.1.33). Catalysed by 3-isopropylmalate/(R)-2-methylmalate dehydratase large subunit: Syn7502_03060; 3-isopropylmalate/(R)-2-methylmalate dehydratase small subunit: Syn7502_02199.
- (2R,3S)-3-Isopropylmalate => 4-Methyl-2-oxopentanoate. (2R,3S)-3-Isopropylmalate + NAD+ <=> 4-Methyl-2-oxopentanoate + CO2 + NADH + H+ (R10052, EC 1.1.1.85). Catalysed by 3-isopropylmalate dehydrogenase: Syn7502_02631.
- L-Aspartate <=> Oxaloacetate. L-Aspartate + 2-Oxoglutarate <=> Oxaloacetate + L-Glutamate (R00355, EC 2.6.1.1). Catalysed by aspartate aminotransferase: Syn7502_01352.
- L-Glutamate => L-Glutamine. ATP + L-Glutamate + Ammonia <=> ADP + Orthophosphate + L-Glutamine (R00253, EC 6.3.1.2). Catalysed by glutamine synthetase: Syn7502_01954, Syn7502_02094, Syn7502_02187, Syn7502_02925.
- Glycine <=> L-Serine. 5,10-Methylenetetrahydrofolate + Glycine + H2O <=> Tetrahydrofolate + L-Serine (R00945, EC 2.1.2.1). Catalysed by glycine hydroxymethyltransferase: Syn7502_01138.
- L-Serine => Pyruvate. L-Serine <=> Pyruvate + Ammonia (R00220, EC 4.3.1.19). Catalysed by threonine dehydratase: Syn7502_00953.
- (S)-1-Pyrroline-5-carboxylate => L-Proline. L-Proline + NAD+ <=> (S)-1-Pyrroline-5-carboxylate + NADH + H+ (R01248, EC 1.5.1.2). Catalysed by pyrroline-5-carboxylate reductase: Syn7502_00227.
- O-Phospho-L-serine => L-Cysteine. O-Phospho-L-serine + Hydrogen sulfide <=> L-Cysteine + Orthophosphate (R07274, EC 2.5.1.47). Catalysed by cysteine synthase: Syn7502_01871, Syn7502_01902.
- L-Histidinol => L-Histidine. L-Histidinol + 2 NAD+ + H2O <=> L-Histidine + 2 NADH + 2 H+ (R01158, EC 1.1.1.23). Catalysed by histidinol dehydrogenase: Syn7502_01534.
- L-Leucine <=> 4-Methyl-2-oxopentanoate. L-Leucine + 2-Oxoglutarate <=> 4-Methyl-2-oxopentanoate + L-Glutamate (R01090, EC 2.6.1.42). Catalysed by branched-chain amino acid aminotransferase: Syn7502_02591.

[Modules complete in this genome]
- Lysine biosynthesis, DAP aminotransferase pathway, aspartate => lysine (M00527)
- Valine/isoleucine biosynthesis, pyruvate => valine / 2-oxobutanoate => isoleucine (M00019)
- Cysteine biosynthesis, serine => cysteine (M00021)
- Tryptophan biosynthesis, chorismate => tryptophan (M00023)
- Ornithine biosynthesis, glutamate => ornithine (M00028)
- Citrate cycle, first carbon oxidation, oxaloacetate => 2-oxoglutarate (M00010)
- Glycolysis, core module involving three-carbon compounds (M00002)
- PRPP biosynthesis, ribose-5P => PRPP (M00005)
- Pentose phosphate pathway, non-oxidative phase, fructose-6P => ribose-5P (M00007)
- Proline biosynthesis, glutamate => proline (M00015)
- Threonine biosynthesis, aspartate => homoserine => threonine (M00018)
- Isoleucine biosynthesis, threonine => 2-oxobutanoate => isoleucine (M00570)
- Leucine biosynthesis, 2-oxoisovalerate => 2-oxoisocaproate (M00432)
- Arginine biosynthesis, ornithine => arginine (M00844)
